One subsystem of The Consensus Genome-Scale Metabolic Model of Yeast (hongzhonglu/digital_cell_course), a genome-scale metabolic model of Saccharomyces cerevisiae S288C: 15 reactions and 17 genes.

- 1-pyrroline-5-carboxylate + 2 H2O + NAD → H+ + L-glutamate + NADH in the mitochondrion. 1-pyrroline-5-carboxylate dehydrogenase (EC 1.2.1.88), encoded by PUT2. PMID 387737. rxnDirection curated (PR #227)
- 2-oxoglutarate + L-alanine ⇌ L-glutamate + pyruvate in the mitochondrion. L-alanine transaminase (EC 2.6.1.2), encoded by ALT1.
- glyoxylate + L-alanine → L-glycine + pyruvate in the cytoplasm. alanine glyoxylate aminotransferase (EC 2.6.1.44), encoded by AGX1.
- 2-oxoglutarate + L-alanine ⇌ L-glutamate + pyruvate in the cytoplasm. L-Alanine:2-oxoglutarate aminotransferase (EC 2.6.1.2), encoded by ALT2. added after new annotation (PR #142)
- 2-oxoglutarate + L-aspartate ⇌ L-glutamate + oxaloacetate in the cytoplasm. aspartate transaminase (EC 2.6.1.1), encoded by AAT2. PMID 1859361.
- H2O + L-glutamate + NAD → 2-oxoglutarate + ammonium + H+ + NADH in the cytoplasm. glutamate dehydrogenase (NAD) (EC 1.4.1.2), encoded by GDH2. PMID 14554197.
- 2-oxoglutarate + gamma-aminobutyrate → L-glutamate + succinic semialdehyde in the cytoplasm. 4-aminobutyrate transaminase (EC 2.6.1.19), encoded by UGA1. PMID 10590462.
- ammonium + ATP + L-glutamate → ADP + H+ + L-glutamine + phosphate in the cytoplasm. glutamine synthetase (EC 6.3.1.2), encoded by GLN1. PMID 9611819.
- ATP + H2O + L-aspartate + L-glutamine → AMP + diphosphate + H+ + L-asparagine + L-glutamate in the cytoplasm. asparagine synthase (glutamine-hydrolysing) (EC 6.3.5.4), encoded by ASN2 or ASN1. PMID 9881155.
- H2O + L-asparagine → ammonium + L-aspartate in the cytoplasm. L-asparaginase (EC 3.5.1.1), encoded by ASP1. PMID 8026756.
- 2-oxoglutarate + H+ + L-glutamine + NADH → 2 L-glutamate + NAD in the cytoplasm. glutamate synthase (NADH2) (EC 1.4.1.14), encoded by GLT1. PMID 9657994.
- D-fructose 6-phosphate + L-glutamine → alpha-D-glucosamine 6-phosphate + L-glutamate in the cytoplasm. glutamine-fructose-6-phosphate transaminase (EC 2.6.1.16), encoded by YMR084W or GFA1. PMID 2656689. alternative MetaNetX ID MNXR124393 (PR #220)
- H2O + NADP(+) + succinic semialdehyde → 2 H+ + NADPH + succinate in the cytoplasm. succinate-semialdehyde dehydrogenase (NADP) (EC 1.2.1.16), encoded by UGA2. PMID 11031268.
- 2-oxoglutarate + ammonium + H+ + NADPH → H2O + L-glutamate + NADP(+) in the cytoplasm. glutamate dehydrogenase (NADP) (EC 1.4.1.4), encoded by GDH3 or GDH1.
- 2-oxoglutarate + L-aspartate ⇌ L-glutamate + oxaloacetate in the peroxisome. aspartate transaminase (EC 2.6.1.1), encoded by AAT2. PMID 9288922.

Genes: PUT2, UGA1, AGX1, ASN2, ASN1, AAT2, GDH2, GDH3, GDH1, GLT1, GLN1, YMR084W, GFA1, ALT1, ASP1, UGA2, ALT2

Subsystem: Alanine, aspartate and glutamate metabolism